# Metabolic pathways - Neisseria arctica (part 6 of 6)
KEGG pathway naw01100
Organism: Neisseria arctica (Prokaryotes > Bacteria > Betaproteobacteria > Neisseria)
Projected from a reference pathway through KEGG orthologs, so not all of it need apply to this organism.

Further reactions
  NAD+ <=> Nicotinamide. NAD+ + Protein N6-acetyl-L-lysine + H2O <=> Nicotinamide + Protein lysine + O-Acetyl-ADP-ribose + H+ (R10634, EC 2.3.1.286). Catalysed by NAD-dependent protein deacetylase/lipoamidase: LVJ86_03960.
  NAD+ <=> NADP+. NADPH + NAD+ + H+ <=> NADP+ + NADH + H+ (R13176, EC 7.1.1.1). Catalysed by proton-translocating NAD(P)+ transhydrogenase subunit alpha: LVJ86_07635; proton-translocating NAD(P)+ transhydrogenase subunit beta: pntB (LVJ86_07620).
  dGDP <=> dGTP. dGTP + Pyruvate <=> dGDP + Phosphoenolpyruvate (R01858, EC 2.7.1.40). Catalysed by pyruvate kinase: pyk.
  dGDP <=> dGMP. ATP + dGMP <=> ADP + dGDP (R02090, EC 2.7.4.8). Catalysed by guanylate kinase: gmk.
  dCDP <=> dCMP. ATP + dCMP <=> ADP + dCDP (R01665, EC 2.7.4.25). Catalysed by CMP/dCMP kinase: cmk.
  L-Alanine <=> D-Alanine (R00401, EC 5.1.1.1). Catalysed by alanine racemase: alr (LVJ86_07725).
  Formate <=> CO2. Formate + NAD+ <=> H+ + CO2 + NADH (R00519, EC 1.17.1.9). Catalysed by formate dehydrogenase major subunit: fdnG (LVJ86_07670); formate dehydrogenase iron-sulfur subunit: fdxH (LVJ86_07665); formate dehydrogenase subunit gamma: LVJ86_07660.
  4-Guanidinobutanamide <=> 4-Guanidinobutanoate. 4-Guanidinobutanamide + H2O <=> 4-Guanidinobutanoate + Ammonia (R03180, EC 3.5.1.4). Catalysed by amidase: LVJ86_08715.
  L-Arginine <=> D-Arginine (R00567, EC 5.1.1.10). Catalysed by amino-acid racemase: LVJ86_09160; amino-acid racemase: alr.
  Indole <=> L-Tryptophan. L-Serine + Indole <=> L-Tryptophan + H2O (R00674, EC 4.2.1.20). Catalysed by tryptophan synthase alpha chain: trpA; tryptophan synthase beta chain: trpB.
  Pyridoxal phosphate <=> Pyridoxamine phosphate. Pyridoxamine phosphate + H2O + Oxygen <=> Pyridoxal phosphate + Ammonia + Hydrogen peroxide (R00277, EC 1.4.3.5). Catalysed by pyridoxamine 5'-phosphate oxidase: pdxH.
  D-Gluconic acid <=> 6-Phospho-D-gluconate. ATP + D-Gluconic acid <=> ADP + 6-Phospho-D-gluconate (R01737, EC 2.7.1.12). Catalysed by gluconokinase: LVJ86_10570.
  O-Phospho-L-serine <=> L-Cysteine. O-Phospho-L-serine + Hydrogen sulfide <=> L-Cysteine + Orthophosphate (R07274, EC 2.5.1.47). Catalysed by cysteine synthase: cysK.
  Thymine <=> Thymidine. Thymidine + Orthophosphate <=> Thymine + 2-Deoxy-D-ribose 1-phosphate (R01570, EC 2.4.2.2). Catalysed by purine/pyrimidine-nucleoside phosphorylase: LVJ86_07190.
  dTTP <=> dTMP. dTTP + H2O <=> dTMP + Diphosphate (R11323, EC 3.6.1.-). Catalysed by nucleoside triphosphate pyrophosphatase: LVJ86_08585.
  Thymidine <=> dTMP. dTMP + H2O <=> Thymidine + Orthophosphate (R01569, EC 3.1.3.5). Catalysed by 5'/3'-nucleotidase: surE.
  7,8-Diaminononanoate <=> 8-Amino-7-(carboxyamino)nonanoate. 7,8-Diaminononanoate + CO2 <=> 8-Amino-7-(carboxyamino)nonanoate (R12933, EC 6.3.3.3). Catalysed by dethiobiotin synthetase: bioD.
  3-Hydroxypimeloyl-CoA <=> 3-Oxopimeloyl-CoA. 3-Hydroxypimeloyl-CoA + NAD+ <=> 3-Oxopimeloyl-CoA + NADH + H+ (R05305, EC 1.1.1.35). Catalysed by 3-hydroxyacyl-CoA dehydrogenase: LVJ86_01405.
  3-Oxopimeloyl-CoA <=> Glutaryl-CoA. 3-Oxopimeloyl-CoA + CoA <=> Glutaryl-CoA + Acetyl-CoA (R05586, EC 2.3.1.16). Catalysed by acetyl-CoA acyltransferase: LVJ86_01410.
  Biotin <=> Biotinyl-5'-AMP. ATP + Biotin <=> Diphosphate + Biotinyl-5'-AMP (R01074, EC 6.3.4.15). Catalysed by biotin---[acetyl-CoA-carboxylase] ligase / type III pantothenate kinase: LVJ86_09955.
  Biotinyl-5'-AMP <=> Holo-[carboxylase]. Biotinyl-5'-AMP + Apo-[carboxylase] <=> AMP + Holo-[carboxylase] (R05145, EC 6.3.4.15). Catalysed by biotin---[acetyl-CoA-carboxylase] ligase / type III pantothenate kinase: LVJ86_09955.
  (S)-Ureidoglycolate <=> Urea. (S)-Ureidoglycolate <=> Glyoxylate + Urea (R00776, EC 4.3.2.3). Catalysed by ureidoglycolate lyase: LVJ86_07045.
  Urea <=> HCO3-. Urea + 2 H2O <=> HCO3- + 2 Ammonia (R13420, EC 3.5.1.5). Catalysed by urease subunit alpha: ureC (LVJ86_06070); urease subunit gamma: ureA (LVJ86_06075).
  HCO3- <=> CO2. HCO3- + H+ <=> CO2 + H2O (R10092, EC 4.2.1.1). Catalysed by carbonic anhydrase: LVJ86_01120.
  Tetrahydrobiopterin <=> 7,8-Dihydrobiopterin. Tetrahydrobiopterin + NADP+ <=> 7,8-Dihydrobiopterin + NADPH + H+ (R11765, EC 1.5.1.3). Catalysed by dihydrofolate reductase: LVJ86_03440.
  Reduced FMN <=> FMN. Reduced FMN + NADP+ <=> FMN + NADPH + H+ (R05706, EC 1.5.1.39). Catalysed by FMN reductase [NAD(P)H]: LVJ86_06230.
  Reduced FMN <=> Prenylated FMNH2. Dimethylallyl phosphate + Reduced FMN <=> Prenylated FMNH2 + Orthophosphate (R11225, EC 2.5.1.129). Catalysed by flavin prenyltransferase: LVJ86_03565.
  S-(Hydroxymethyl)glutathione <=> S-Formylglutathione. S-(Hydroxymethyl)glutathione + NAD+ <=> S-Formylglutathione + NADH + H+ (R06983, EC 1.1.1.284). Catalysed by S-(hydroxymethyl)glutathione dehydrogenase / alcohol dehydrogenase: LVJ86_07880.
  S-Formylglutathione <=> Formate. S-Formylglutathione + H2O <=> Formate + Glutathione (R00527, EC 3.1.2.12). Catalysed by S-formylglutathione hydrolase: fghA (LVJ86_05000).
  Molybdoenzyme molybdenum cofactor <=> Guanylyl molybdenum cofactor. Molybdoenzyme molybdenum cofactor + GTP <=> Guanylyl molybdenum cofactor + Diphosphate (R11581, EC 2.7.7.77). Catalysed by molybdenum cofactor guanylyltransferase: mobA (LVJ86_05950).
  5-Oxoproline <=> L-Glutamate. ATP + 5-Oxoproline + 2 H2O <=> ADP + Orthophosphate + L-Glutamate (R00251, EC 3.5.2.9). Catalysed by 5-oxoprolinase (ATP-hydrolysing) subunit A: pxpA (LVJ86_03140); 5-oxoprolinase (ATP-hydrolysing) subunit B: pxpB (LVJ86_03150); 5-oxoprolinase (ATP-hydrolysing) subunit C: LVJ86_03145.
  Propanoate <=> Propanoyl phosphate. ATP + Propanoate <=> ADP + Propanoyl phosphate (R01353, EC 2.7.2.1). Catalysed by acetate kinase: LVJ86_01805, LVJ86_03415.
  myo-Inositol 4-phosphate <=> myo-Inositol. myo-Inositol 4-phosphate + H2O <=> myo-Inositol + Orthophosphate (R01186, EC 3.1.3.25). Catalysed by myo-inositol-1(or 4)-monophosphatase: LVJ86_01640, LVJ86_03020.
  4-Aminobutyraldehyde <=> 4-Aminobutanoate. 4-Aminobutyraldehyde + NADP+ + H2O <=> 4-Aminobutanoate + NADPH + H+ (R01986, EC 1.2.1.3). Catalysed by aldehyde dehydrogenase (NAD+): LVJ86_09255.
  4-Aminobutyraldehyde <=> 4-Aminobutanoate. 4-Aminobutyraldehyde + NAD+ + H2O <=> 4-Aminobutanoate + NADH + H+ (R02549, EC 1.2.1.3). Catalysed by aldehyde dehydrogenase (NAD+): LVJ86_09255.
  Putrescine <=> 4-Aminobutyraldehyde. Putrescine + 2-Oxoglutarate <=> 4-Aminobutyraldehyde + L-Glutamate (R01155, EC 2.6.1.82). Catalysed by putrescine aminotransferase: LVJ86_02970.
  3,4-Dihydroxymandelaldehyde <=> 3,4-Dihydroxyphenylethyleneglycol. 3,4-Dihydroxyphenylethyleneglycol + NAD+ <=> 3,4-Dihydroxymandelaldehyde + NADH + H+ (R04880, EC 1.1.1.1). Catalysed by S-(hydroxymethyl)glutathione dehydrogenase / alcohol dehydrogenase: LVJ86_07880; alcohol dehydrogenase, propanol-preferring: adhP.
  L-Glutamate 5-semialdehyde <=> L-Glutamate. L-Glutamate 5-semialdehyde + NAD+ + H2O <=> L-Glutamate + NADH + H+ (R00245, EC 1.2.1.88). Catalysed by RHH-type transcriptional regulator, proline utilization regulon repressor / proline dehydrogenase / delta 1-pyrroline-5-carboxylate dehydrogenase: putA.
  sn-Glycerol 3-phosphate <=> Glycerone phosphate. sn-Glycerol 3-phosphate + NAD+ <=> Glycerone phosphate + NADH + H+ (R00842, EC 1.1.1.94). Catalysed by glycerol-3-phosphate dehydrogenase (NAD(P)+): LVJ86_01705.
  sn-Glycerol 3-phosphate <=> Glycerone phosphate. sn-Glycerol 3-phosphate + NADP+ <=> Glycerone phosphate + NADPH + H+ (R00844, EC 1.1.1.94). Catalysed by glycerol-3-phosphate dehydrogenase (NAD(P)+): LVJ86_01705.
  sn-Glycerol 3-phosphate <=> 1-Acyl-sn-glycerol 3-phosphate. Acyl phosphate + sn-Glycerol 3-phosphate <=> 1-Acyl-sn-glycerol 3-phosphate + Orthophosphate (R12241, EC 2.3.1.275). Catalysed by acyl phosphate:glycerol-3-phosphate acyltransferase: plsY (LVJ86_06675).
  1-Organyl-2-lyso-sn-glycero-3-phosphocholine <=> 1-Radyl-2-acyl-sn-glycero-3-phosphocholine. 1-Radyl-2-acyl-sn-glycero-3-phosphocholine + H2O <=> 1-Organyl-2-lyso-sn-glycero-3-phosphocholine + Carboxylate (R07387, EC 3.1.1.4). Catalysed by phospholipase A1/A2: LVJ86_06990.
  1,2-Diacyl-sn-glycerol <=> Phosphatidate. ATP + 1,2-Diacyl-sn-glycerol <=> ADP + Phosphatidate (R02240, EC 2.7.1.107). Catalysed by diacylglycerol kinase (ATP): LVJ86_04965.
  CDP-diacylglycerol <=> Phosphatidylglycerophosphate. CDP-diacylglycerol + sn-Glycerol 3-phosphate <=> CMP + Phosphatidylglycerophosphate (R01801, EC 2.7.8.5). Catalysed by CDP-diacylglycerol---glycerol-3-phosphate 3-phosphatidyltransferase: pgsA (LVJ86_02180).
  Phosphatidylglycerophosphate <=> Phosphatidylglycerol. Phosphatidylglycerophosphate + H2O <=> Phosphatidylglycerol + Orthophosphate (R02029, EC 3.1.3.27). Catalysed by phosphatidylglycerophosphatase A: LVJ86_09275.
  Cardiolipin <=> Phosphatidylglycerol. 2 Phosphatidylglycerol <=> Cardiolipin + Glycerol (R07390, EC 2.7.8.-). Catalysed by cardiolipin synthase A/B: cls (LVJ86_08555), LVJ86_08975.
  Cardiolipin <=> Phosphatidylglycerol. Phosphatidylglycerol + Phosphatidylethanolamine <=> Cardiolipin + Ethanolamine (R11062, EC 2.7.8.-). Catalysed by cardiolipin synthase C: LVJ86_06835.
  D-Glucose 6-phosphate <=> D-Glucose. ATP + D-Glucose <=> ADP + D-Glucose 6-phosphate (R00299, EC 2.7.1.2). Catalysed by glucokinase: LVJ86_09095.
  D-Glucose 6-phosphate <=> D-Fructose 6-phosphate (R00771, EC 5.3.1.9). Catalysed by glucose-6-phosphate isomerase: pgi.
  Glutathione <=> Cys-Gly. Glutathione + H2O <=> Cys-Gly + L-Glutamate (R00494, EC 3.4.19.13). Catalysed by gamma-glutamyltranspeptidase / glutathione hydrolase: ggt (LVJ86_00010).
  Cys-Gly <=> Glycine + L-Cysteine. Cys-Gly + H2O <=> L-Cysteine + Glycine (R00899, EC 3.4.11.1, 3.4.11.2). Catalysed by leucyl aminopeptidase: LVJ86_07205; aminopeptidase N: pepN (LVJ86_01585).
  Glutathione <=> (5-L-Glutamyl)-L-amino acid. Glutathione + L-Amino acid <=> Cys-Gly + (5-L-Glutamyl)-L-amino acid (R01262, EC 2.3.2.2). Catalysed by gamma-glutamyltranspeptidase / glutathione hydrolase: ggt.
  Glutathione <=> R-S-Glutathione. RX + Glutathione <=> Halide + R-S-Glutathione (R03522, EC 2.5.1.18). Catalysed by glutathione S-transferase: LVJ86_03990, LVJ86_10300.
  R-S-Glutathione <=> R-S-Cysteinylglycine. R-S-Glutathione + H2O <=> R-S-Cysteinylglycine + L-Glutamate (R03916, EC 2.3.2.2). Catalysed by gamma-glutamyltranspeptidase / glutathione hydrolase: ggt.
  R-S-Cysteinylglycine <=> S-Substituted L-cysteine. R-S-Cysteinylglycine + H2O <=> S-Substituted L-cysteine + Glycine (R04951, EC 3.4.11.1, 3.4.11.2). Catalysed by leucyl aminopeptidase: LVJ86_07205; aminopeptidase N: pepN.
  Glutathione disulfide <=> Glutathione. Hydrogen peroxide + 2 Glutathione <=> Glutathione disulfide + 2 H2O (R00274, EC 1.11.1.9). Catalysed by glutathione peroxidase: LVJ86_09025.
  Glutathione disulfide <=> Glutathione. 2 Glutathione + ROOH <=> Glutathione disulfide + H2O + ROH (R12578, EC 1.11.1.27). Catalysed by glutathione-dependent peroxiredoxin: LVJ86_02680.
  Nitroalkane <=> Nitrite. Ethylnitronate + Oxygen + Reduced FMN <=> Acetaldehyde + Nitrite + FMN + H2O (R00025, EC 1.13.12.16). Catalysed by nitronate monooxygenase: LVJ86_08175, LVJ86_08245.
  4-Hydroxy-2-oxoglutarate <=> Glyoxylate. 4-Hydroxy-2-oxoglutarate <=> Pyruvate + Glyoxylate (R00470, EC 4.1.3.42). Catalysed by 2-dehydro-3-deoxyphosphogluconate aldolase / (4S)-4-hydroxy-2-oxoglutarate aldolase: LVJ86_09075.
  L-Asparagine <=> L-Aspartate. L-Asparagine + H2O <=> L-Aspartate + Ammonia (R00485, EC 3.5.1.1). Catalysed by L-asparaginase: LVJ86_03385.
  ITP <=> IMP. ITP + H2O <=> IMP + Diphosphate (R00720, EC 3.6.1.66). Catalysed by XTP/dITP diphosphohydrolase: rdgB.
  ITP <=> IDP. ATP + IDP <=> ADP + ITP (R00722, EC 2.7.4.6). Catalysed by nucleoside-diphosphate kinase: ndk.
  Ethanol <=> Acetaldehyde. Ethanol + NADP+ <=> Acetaldehyde + NADPH + H+ (R00746, EC 1.1.1.2). Catalysed by alcohol/geraniol dehydrogenase (NADP+): LVJ86_03705.
  Ethanol <=> Acetaldehyde. Ethanol + NAD+ <=> Acetaldehyde + NADH + H+ (R00754, EC 1.1.1.1). Catalysed by S-(hydroxymethyl)glutathione dehydrogenase / alcohol dehydrogenase: LVJ86_07880; alcohol dehydrogenase, propanol-preferring: adhP.
  D-Ribose <=> D-Ribose 5-phosphate. ATP + D-Ribose <=> ADP + D-Ribose 5-phosphate (R01051, EC 2.7.1.15). Catalysed by ribokinase: rbsK (LVJ86_03975).
  ADP-ribose <=> D-Ribose 5-phosphate. ADP-ribose + H2O <=> AMP + D-Ribose 5-phosphate (R01054, EC 3.6.1.13, 3.6.1.-). Catalysed by ADP-ribose diphosphatase: LVJ86_07075.
  Acyl-[acyl-carrier protein] <=> trans-2,3-Dehydroacyl-[acyl-carrier protein]. Acyl-[acyl-carrier protein] + NADP+ <=> trans-2,3-Dehydroacyl-[acyl-carrier protein] + NADPH + H+ (R01404, EC 1.3.1.10). Catalysed by enoyl-[acyl-carrier protein] reductase I: fabI.
  Deoxycytidine <=> dCMP. dCMP + H2O <=> Deoxycytidine + Orthophosphate (R01664, EC 3.1.3.5). Catalysed by 5'/3'-nucleotidase: surE.
  Pyridoxal <=> Pyridoxamine. Pyridoxamine + H2O + Oxygen <=> Pyridoxal + Ammonia + Hydrogen peroxide (R01710, EC 1.4.3.5). Catalysed by pyridoxamine 5'-phosphate oxidase: pdxH.
  Pyridoxal <=> Pyridoxine. Pyridoxine + Oxygen <=> Pyridoxal + Hydrogen peroxide (R01711, EC 1.4.3.5). Catalysed by pyridoxamine 5'-phosphate oxidase: pdxH.
  (R)-S-Lactoylglutathione <=> (R)-Lactate. (R)-S-Lactoylglutathione + H2O <=> Glutathione + (R)-Lactate (R01736, EC 3.1.2.6). Catalysed by hydroxyacylglutathione hydrolase: gloB (LVJ86_07540), LVJ86_09650.
  O-Acetyl-L-homoserine <=> L-Homoserine. Acetyl-CoA + L-Homoserine <=> CoA + O-Acetyl-L-homoserine (R01776, EC 2.3.1.31). Catalysed by homoserine O-acetyltransferase/O-succinyltransferase: LVJ86_05810.
  O-Acetyl-L-homoserine <=> L-Homocysteine. O-Acetyl-L-homoserine + Thiosulfate + Thioredoxin + H+ <=> L-Homocysteine + Sulfite + Thioredoxin disulfide + Acetate (R02026). Catalysed by cystathionine gamma-synthase: LVJ86_08385.
  Imidazole-4-acetaldehyde <=> Imidazole-4-acetate. Imidazole-4-acetaldehyde + NAD+ + H2O <=> Imidazole-4-acetate + NADH + H+ (R04065, EC 1.2.1.3). Catalysed by aldehyde dehydrogenase (NAD+): LVJ86_09255.
  Arachidonate <=> Phosphatidylcholine. Phosphatidylcholine + H2O <=> 1-Acyl-sn-glycero-3-phosphocholine + Arachidonate (R01317, EC 3.1.1.4). Catalysed by phospholipase A1/A2: LVJ86_06990.
  Nicotinamide-beta-riboside <=> Nicotinamide D-ribonucleotide. Nicotinamide D-ribonucleotide + H2O <=> Nicotinamide-beta-riboside + Orthophosphate (R02323, EC 3.1.3.5). Catalysed by 5'/3'-nucleotidase: surE.
  Nicotinamide D-ribonucleotide <=> NAD+. ATP + Nicotinamide D-ribonucleotide <=> Diphosphate + NAD+ (R00137, EC 2.7.7.18). Catalysed by nicotinate-nucleotide adenylyltransferase: nadD.
  Nicotinamide D-ribonucleotide <=> Nicotinate D-ribonucleotide. Nicotinamide D-ribonucleotide + H2O <=> Nicotinate D-ribonucleotide + Ammonia (R02322, EC 3.5.1.42). Catalysed by nicotinamide-nucleotide amidase: LVJ86_10645.
  Deoxyuridine <=> dUMP. dUMP + H2O <=> Deoxyuridine + Orthophosphate (R02102, EC 3.1.3.5). Catalysed by 5'/3'-nucleotidase: surE.
  (R)-S-Lactoylglutathione <=> Methylglyoxal. (R)-S-Lactoylglutathione <=> Glutathione + Methylglyoxal (R02530, EC 4.4.1.5). Catalysed by lactoylglutathione lyase: gloA (LVJ86_07640).
  beta-D-Fructose 6-phosphate <=> alpha-D-Glucose 6-phosphate. alpha-D-Glucose 6-phosphate <=> beta-D-Fructose 6-phosphate (R02740, EC 5.3.1.9). Catalysed by glucose-6-phosphate isomerase: pgi.
  2-Deoxy-D-ribose 5-phosphate <=> Deoxyribose. 2-Deoxy-D-ribose 5-phosphate + ADP <=> Deoxyribose + ATP (R02750, EC 2.7.1.15). Catalysed by ribokinase: rbsK.
  3-Oxoacyl-[acyl-carrier protein] <=> (3R)-3-Hydroxyacyl-[acyl-carrier protein]. (3R)-3-Hydroxyacyl-[acyl-carrier protein] + NADP+ <=> 3-Oxoacyl-[acyl-carrier protein] + NADPH + H+ (R02767, EC 1.1.1.100). Catalysed by 3-oxoacyl-[acyl-carrier protein] reductase: fabG.
  (3R)-3-Hydroxyacyl-[acyl-carrier protein] <=> trans-2,3-Dehydroacyl-[acyl-carrier protein]. (3R)-3-Hydroxyacyl-[acyl-carrier protein] <=> trans-2,3-Dehydroacyl-[acyl-carrier protein] + H2O (R10208, EC 4.2.1.59). Catalysed by 3-hydroxyacyl-[acyl-carrier-protein] dehydratase: fabZ.
  UDP-N-acetylmuramoyl-L-alanine <=> UDP-N-acetylmuramoyl-L-alanyl-D-glutamate. ATP + UDP-N-acetylmuramoyl-L-alanine + D-Glutamate <=> ADP + Orthophosphate + UDP-N-acetylmuramoyl-L-alanyl-D-glutamate (R02783, EC 6.3.2.9). Catalysed by UDP-N-acetylmuramoylalanine--D-glutamate ligase: murD (LVJ86_09740).
  UDP-N-acetylmuramoyl-L-alanyl-gamma-D-glutamyl-L-lysine <=> UDPMurNAc(oyl-L-Ala-D-gamma-Glu-L-Lys-D-Ala-D-Ala). ATP + UDP-N-acetylmuramoyl-L-alanyl-gamma-D-glutamyl-L-lysine + D-Alanyl-D-alanine <=> ADP + Orthophosphate + UDPMurNAc(oyl-L-Ala-D-gamma-Glu-L-Lys-D-Ala-D-Ala) (R04573, EC 6.3.2.10). Catalysed by UDP-N-acetylmuramoyl-tripeptide--D-alanyl-D-alanine ligase: LVJ86_09755.
  UDPMurNAc(oyl-L-Ala-D-gamma-Glu-L-Lys-D-Ala-D-Ala) <=> MurAc(oyl-L-Ala-D-gamma-Glu-L-Lys-D-Ala-D-Ala)-diphospho-undecaprenol. UDPMurNAc(oyl-L-Ala-D-gamma-Glu-L-Lys-D-Ala-D-Ala) + di-trans,poly-cis-Undecaprenyl phosphate <=> UMP + MurAc(oyl-L-Ala-D-gamma-Glu-L-Lys-D-Ala-D-Ala)-diphospho-undecaprenol (R05629, EC 2.7.8.13). Catalysed by phospho-N-acetylmuramoyl-pentapeptide-transferase: mraY.
  MurAc(oyl-L-Ala-D-gamma-Glu-L-Lys-D-Ala-D-Ala)-diphospho-undecaprenol <=> Undecaprenyl-diphospho-N-acetylmuramoyl-(N-acetylglucosamine)-L-alanyl-gamma-D-glutamyl-L-lysyl-D-alanyl-D-alanine. MurAc(oyl-L-Ala-D-gamma-Glu-L-Lys-D-Ala-D-Ala)-diphospho-undecaprenol + UDP-N-acetyl-alpha-D-glucosamine <=> Undecaprenyl-diphospho-N-acetylmuramoyl-(N-acetylglucosamine)-L-alanyl-gamma-D-glutamyl-L-lysyl-D-alanyl-D-alanine + UDP (R05662, EC 2.4.1.227). Catalysed by UDP-N-acetylglucosamine--N-acetylmuramyl-(pentapeptide) pyrophosphoryl-undecaprenol N-acetylglucosamine transferase: murG.
  XTP <=> Xanthosine 5'-phosphate. XTP + H2O <=> Xanthosine 5'-phosphate + Diphosphate (R02720, EC 3.6.1.66). Catalysed by XTP/dITP diphosphohydrolase: rdgB.
  Pantetheine <=> Pantetheine 4'-phosphate. ATP + Pantetheine <=> ADP + Pantetheine 4'-phosphate (R02971, EC 2.7.1.33). Catalysed by biotin---[acetyl-CoA-carboxylase] ligase / type III pantothenate kinase: LVJ86_09955.
  3-Mercaptolactate <=> Mercaptopyruvate. 3-Mercaptolactate + NAD+ <=> Mercaptopyruvate + NADH + H+ (R03104, EC 1.1.1.27). Catalysed by L-lactate dehydrogenase: LVJ86_10640.
  UDP-N-acetylmuramoyl-L-alanine <=> UDP-N-acetylmuramate. ATP + UDP-N-acetylmuramate + L-Alanine <=> ADP + Orthophosphate + UDP-N-acetylmuramoyl-L-alanine (R03193, EC 6.3.2.8). Catalysed by UDP-N-acetylmuramate--alanine ligase: murC (LVJ86_09725).
  O-Acetyl-L-homoserine <=> L-Cystathionine. O-Acetyl-L-homoserine + L-Cysteine <=> L-Cystathionine + Acetate (R03217, EC 2.5.1.48). Catalysed by cystathionine gamma-synthase: LVJ86_08385.
  4-Trimethylammoniobutanal <=> 4-Trimethylammoniobutanoate. 4-Trimethylammoniobutanal + NAD+ + H2O <=> 4-Trimethylammoniobutanoate + NADH + H+ (R03283, EC 1.2.1.3). Catalysed by aldehyde dehydrogenase (NAD+): LVJ86_09255.
  3-Hydroxyphenylacetate <=> 3,4-Dihydroxyphenylacetate. 3-Hydroxyphenylacetate + Oxygen + NADH + H+ <=> 3,4-Dihydroxyphenylacetate + NAD+ + H2O (R03299, EC 1.14.14.9). Catalysed by flavin reductase (NADH): hpaC.
  2',3'-Cyclic AMP <=> 3'-AMP. 2',3'-Cyclic AMP + H2O <=> 3'-AMP (R03537, EC 3.1.4.16). Catalysed by 2',3'-cyclic-nucleotide 2'-phosphodiesterase / 3'-nucleotidase: LVJ86_10440.
  3'-AMP <=> Adenosine. 3'-AMP + H2O <=> Adenosine + Orthophosphate (R01562, EC 3.1.3.6). Catalysed by 2',3'-cyclic-nucleotide 2'-phosphodiesterase / 3'-nucleotidase: LVJ86_10440; 5'/3'-nucleotidase: surE.
  2',3'-Cyclic UMP <=> 3'-UMP. 2',3'-Cyclic UMP + H2O <=> 3'-UMP (R03538, EC 3.1.4.16). Catalysed by 2',3'-cyclic-nucleotide 2'-phosphodiesterase / 3'-nucleotidase: LVJ86_10440.
  3'-UMP <=> Uridine. 3'-UMP + H2O <=> Uridine + Orthophosphate (R01877, EC 3.1.3.6). Catalysed by 2',3'-cyclic-nucleotide 2'-phosphodiesterase / 3'-nucleotidase: LVJ86_10440; 5'/3'-nucleotidase: surE.
  Carbamate <=> Carbamoyl phosphate. ATP + Carbamate <=> ADP + Carbamoyl phosphate (R01395, EC 6.3.5.5). Catalysed by carbamoyl-phosphate synthase large subunit: LVJ86_01495, carB; carbamoyl-phosphate synthase small subunit: carA.
  Linoleate <=> Phosphatidylcholine. Phosphatidylcholine + H2O <=> 1-Acyl-sn-glycero-3-phosphocholine + Linoleate (R07064, EC 3.1.1.4). Catalysed by phospholipase A1/A2: LVJ86_06990.
  Glutaminyl-tRNA <=> L-Glutamine. ATP + L-Glutamine + tRNA(Gln) <=> AMP + Diphosphate + Glutaminyl-tRNA (R03652, EC 6.1.1.18). Catalysed by glutaminyl-tRNA synthetase: LVJ86_05830.
  Phylloquinone <=> Phylloquinol. Phylloquinone + NADH + H+ <=> Phylloquinol + NAD+ (R03816, EC 1.6.5.2). Catalysed by NAD(P)H dehydrogenase (quinone): wrbA.
  Glutaminyl-tRNA <=> L-Glutamyl-tRNA(Gln). Glutaminyl-tRNA + L-Glutamate + Orthophosphate + ADP <=> L-Glutamyl-tRNA(Gln) + L-Glutamine + ATP + H2O (R03905, EC 6.3.5.7). Catalysed by aspartyl-tRNA(Asn)/glutamyl-tRNA(Gln) amidotransferase subunit A: gatA (LVJ86_06700); aspartyl-tRNA(Asn)/glutamyl-tRNA(Gln) amidotransferase subunit B: gatB (LVJ86_06695); aspartyl-tRNA(Asn)/glutamyl-tRNA(Gln) amidotransferase subunit C: gatC (LVJ86_06705).
  2',3'-Cyclic CMP <=> 3'-CMP. 2',3'-Cyclic CMP + H2O <=> 3'-CMP (R03929, EC 3.1.4.16). Catalysed by 2',3'-cyclic-nucleotide 2'-phosphodiesterase / 3'-nucleotidase: LVJ86_10440.
  3'-CMP <=> Cytidine. 3'-CMP + H2O <=> Cytidine + Orthophosphate (R02370, EC 3.1.3.6). Catalysed by 2',3'-cyclic-nucleotide 2'-phosphodiesterase / 3'-nucleotidase: LVJ86_10440; 5'/3'-nucleotidase: surE.
  5-Hydroxyindoleacetaldehyde <=> 5-Hydroxyindoleacetate. 5-Hydroxyindoleacetaldehyde + NAD+ + H2O <=> 5-Hydroxyindoleacetate + H+ + NADH (R04903, EC 1.2.1.3). Catalysed by aldehyde dehydrogenase (NAD+): LVJ86_09255.
  L-Selenocysteine <=> L-Selenocystathionine. O-Phosphorylhomoserine + L-Selenocysteine <=> L-Selenocystathionine + Orthophosphate (R04944, EC 2.5.1.48). Catalysed by cystathionine gamma-synthase: LVJ86_08385.
  Selenohomocysteine <=> L-Selenomethionine. Selenohomocysteine + 5-Methyltetrahydropteroyltri-L-glutamate <=> L-Selenomethionine + Tetrahydropteroyltri-L-glutamate (R09365, EC 2.1.1.14). Catalysed by 5-methyltetrahydropteroyltriglutamate--homocysteine methyltransferase: metE.
  L-Selenomethionine <=> Selenomethionyl-tRNA(Met). ATP + L-Selenomethionine + tRNA(Met) <=> AMP + Diphosphate + Selenomethionyl-tRNA(Met) (R04773, EC 6.1.1.10). Catalysed by methionyl-tRNA synthetase: metG (LVJ86_10975).
  L-Selenocysteine <=> L-Selenocystathionine. O-Succinyl-L-homoserine + L-Selenocysteine <=> L-Selenocystathionine + Succinate (R04946, EC 2.5.1.48). Catalysed by cystathionine gamma-synthase: LVJ86_08385.
  2',3'-Cyclic GMP <=> Guanosine 3'-phosphate. 2',3'-Cyclic GMP + H2O <=> Guanosine 3'-phosphate (R05135, EC 3.1.4.16). Catalysed by 2',3'-cyclic-nucleotide 2'-phosphodiesterase / 3'-nucleotidase: LVJ86_10440.
  Guanosine 3'-phosphate <=> Guanosine. Guanosine 3'-phosphate + H2O <=> Guanosine + Orthophosphate (R02148, EC 3.1.3.6). Catalysed by 2',3'-cyclic-nucleotide 2'-phosphodiesterase / 3'-nucleotidase: LVJ86_10440; 5'/3'-nucleotidase: surE.
  trans-3-Chloroacrylic acid <=> trans-3-Chloroallyl aldehyde. trans-3-Chloroallyl aldehyde + H2O <=> trans-3-Chloroacrylic acid + 2 H+ (R05237, EC 1.2.1.3). Catalysed by aldehyde dehydrogenase (NAD+): LVJ86_09255.
  trans-3-Chloroallyl aldehyde <=> trans-3-Chloro-2-propene-1-ol. trans-3-Chloro-2-propene-1-ol + NAD+ <=> trans-3-Chloroallyl aldehyde + NADH + H+ (R05233, EC 1.1.1.1). Catalysed by S-(hydroxymethyl)glutathione dehydrogenase / alcohol dehydrogenase: LVJ86_07880; alcohol dehydrogenase, propanol-preferring: adhP.
  cis-3-Chloroacrylic acid <=> cis-3-Chloroallyl aldehyde. cis-3-Chloroallyl aldehyde + H2O <=> cis-3-Chloroacrylic acid + 2 H+ (R05238, EC 1.2.1.3). Catalysed by aldehyde dehydrogenase (NAD+): LVJ86_09255.
  cis-3-Chloroallyl aldehyde <=> cis-3-Chloro-2-propene-1-ol. cis-3-Chloro-2-propene-1-ol + NAD+ <=> cis-3-Chloroallyl aldehyde + NADH + H+ (R05234, EC 1.1.1.1). Catalysed by S-(hydroxymethyl)glutathione dehydrogenase / alcohol dehydrogenase: LVJ86_07880; alcohol dehydrogenase, propanol-preferring: adhP.
  Chloroacetic acid <=> Chloroacetaldehyde. Chloroacetaldehyde + NAD+ + H2O <=> Chloroacetic acid + NADH + H+ (R05286, EC 1.2.1.3). Catalysed by aldehyde dehydrogenase (NAD+): LVJ86_09255.
  L-Allothreonine <=> Glycine. L-Allothreonine <=> Glycine + Acetaldehyde (R06171, EC 4.1.2.48). Catalysed by threonine aldolase: LVJ86_05675.
  1-(1-Alkenyl)-sn-glycero-3-phosphoethanolamine <=> O-1-Alk-1-enyl-2-acyl-sn-glycero-3-phosphoethanolamine. O-1-Alk-1-enyl-2-acyl-sn-glycero-3-phosphoethanolamine + H2O <=> 1-(1-Alkenyl)-sn-glycero-3-phosphoethanolamine + Carboxylate (R07379, EC 3.1.1.4). Catalysed by phospholipase A1/A2: LVJ86_06990.
  FADH2 <=> FAD. FADH2 + NAD+ <=> FAD + NADH + H+ (R09748, EC 1.5.1.36). Catalysed by flavin reductase (NADH): hpaC.
  Reduced riboflavin <=> Riboflavin. Reduced riboflavin + NAD+ <=> Riboflavin + NADH + H+ (R09750, EC 1.5.1.36). Catalysed by flavin reductase (NADH): hpaC.
  Propan-2-ol <=> Acetone. Propan-2-ol + NAD+ <=> Acetone + NADH + H+ (R10703, EC 1.1.1.-). Catalysed by alcohol dehydrogenase: LVJ86_06750.
  L-Allothreonine <=> L-2-Amino-3-oxobutanoic acid. L-Allothreonine + NADP+ <=> L-2-Amino-3-oxobutanoic acid + NADPH + H+ (R10851, EC 1.1.1.381). Catalysed by 3-hydroxy acid dehydrogenase / malonic semialdehyde reductase: LVJ86_02185.
  (S)-2-Aminobutanoate <=> 2-Oxobutanoate. (S)-2-Aminobutanoate + 2-Oxoglutarate <=> 2-Oxobutanoate + L-Glutamate (R10991, EC 2.6.1.42). Catalysed by branched-chain amino acid aminotransferase: LVJ86_08535.
  (S)-2-Aminobutanoate <=> gamma-L-Glutamyl-L-2-aminobutyrate. ATP + L-Glutamate + (S)-2-Aminobutanoate <=> ADP + Orthophosphate + gamma-L-Glutamyl-L-2-aminobutyrate (R10993, EC 6.3.2.2). Catalysed by glutamate---cysteine ligase: gshA.
  gamma-L-Glutamyl-L-2-aminobutyrate <=> Ophthalmate. ATP + gamma-L-Glutamyl-L-2-aminobutyrate + Glycine <=> ADP + Orthophosphate + Ophthalmate (R10994, EC 6.3.2.3). Catalysed by glutathione synthase: gshB.
  H. pylori KDO2-lipid IVA <=> Stearoyl-KDO2-lipid IVA. Octadecanoyl-[acyl-carrier protein] + H. pylori KDO2-lipid IVA <=> Stearoyl-KDO2-lipid IVA + Acyl-carrier protein (R12193, EC 2.3.1.-). Catalysed by Kdo2-lipid IVA lauroyltransferase/acyltransferase: LVJ86_01185, LVJ86_10560.
  Acyl-[acyl-carrier protein] <=> Acyl phosphate. Acyl-[acyl-carrier protein] + Orthophosphate <=> Acyl phosphate + Acyl-carrier protein (R12240, EC 2.3.1.274). Catalysed by phosphate acyltransferase: plsX (LVJ86_02780).
  Acyl-[acyl-carrier protein] + Malonyl-[acyl-carrier protein] <=> 3-Oxoacyl-[acyl-carrier protein] + CO2 + Acyl-carrier protein (R02768, EC 2.3.1.179, 2.3.1.41). Catalysed by 3-oxoacyl-[acyl-carrier-protein] synthase I: LVJ86_06900; 3-oxoacyl-[acyl-carrier-protein] synthase II: fabF, LVJ86_06885.

Other genes on the map
  ccoN (LVJ86_01945): cytochrome-c oxidase, cbb3-type subunit I [K00404; EC 7.1.1.9]
  ccoO (LVJ86_01950): cytochrome-c oxidase, cbb3-type subunit II [K00405]
  ccoP (LVJ86_01960): cytochrome-c oxidase, cbb3-type subunit III [K00406]
  LVJ86_01955: CcoQ/FixQ family Cbb3-type cytochrome c oxidase assembly chaperone [K00407]
  petA (LVJ86_08840): ubiquinol-cytochrome c reductase iron-sulfur subunit [K00411; EC 7.1.1.8]
  LVJ86_08835: cytochrome bc complex cytochrome b subunit [K00412]
  LVJ86_08830: cytochrome c1 [K00413]
  cydX (LVJ86_07855): cytochrome bd-I oxidase subunit CydX [K00424; EC 7.1.1.7]
  atpB (LVJ86_00235): F0F1 ATP synthase subunit A [K02108]
  LVJ86_00245: F0F1 ATP synthase subunit B [K02109]
  atpE (LVJ86_00240): F0F1 ATP synthase subunit C [K02110]
  atpA (LVJ86_00255): F0F1 ATP synthase subunit alpha [K02111; EC 7.1.2.2, 7.2.2.1]
  atpD (LVJ86_00265): F0F1 ATP synthase subunit beta [K02112; EC 7.1.2.2, 7.2.2.1]
  LVJ86_00250: F0F1 ATP synthase subunit delta [K02113]
  LVJ86_00270: F0F1 ATP synthase subunit epsilon [K02114]
  atpG (LVJ86_00260): F0F1 ATP synthase subunit gamma [K02115]
  waaC (LVJ86_00040): lipopolysaccharide heptosyltransferase I [K02841; EC 2.4.99.23]
  waaF (LVJ86_08550): lipopolysaccharide heptosyltransferase II [K02843; EC 2.4.99.24]
  LVJ86_09770: penicillin-binding protein 2 [K03587; EC 3.4.16.4]
  mtgA (LVJ86_00925): monofunctional biosynthetic peptidoglycan transglycosylase [K03814; EC 2.4.99.28]
  LVJ86_02270: penicillin-binding protein 1A [K05366; EC 2.4.99.28, 3.4.16.4]
  mrdA (LVJ86_06725): penicillin-binding protein 2 [K05515; EC 3.4.16.4]
  LVJ86_07525: D-alanyl-D-alanine carboxypeptidase [K07258; EC 3.4.16.4]
  dacB (LVJ86_00650): D-alanyl-D-alanine carboxypeptidase/D-alanyl-D-alanine-endopeptidase [K07259; EC 3.4.16.4, 3.4.21.-]

Modules complete in this genome
  Valine/isoleucine biosynthesis, pyruvate => valine / 2-oxobutanoate => isoleucine (M00019)
  Cysteine biosynthesis, serine => cysteine (M00021)
  Shikimate pathway, phosphoenolpyruvate + erythrose-4P => chorismate (M00022)
  Tryptophan biosynthesis, chorismate => tryptophan (M00023)
  Phenylalanine biosynthesis, chorismate => phenylpyruvate => phenylalanine (M00024)
  Tyrosine biosynthesis, chorismate => HPP => tyrosine (M00025)
  Tetrahydrofolate biosynthesis, GTP => THF (M00126)
  Histidine biosynthesis, PRPP => histidine (M00026)
  Ornithine biosynthesis, glutamate => ornithine (M00028)
  De novo purine biosynthesis, PRPP + glutamine => IMP (M00048)
  Adenine ribonucleotide biosynthesis, IMP => ADP,ATP (M00049)
  Guanine ribonucleotide biosynthesis, IMP => GDP,GTP (M00050)
  De novo pyrimidine biosynthesis, glutamine (+ PRPP) => UMP (M00051)
  Pyrimidine ribonucleotide biosynthesis, UMP => UDP/UTP,CDP/CTP (M00052)
  Cytochrome c oxidase, cbb3-type (M00156)
  Deoxyribonucleotide biosynthesis, ADP/GDP/CDP/UDP => dATP/dGTP/dCTP/dUTP (M00053)
  beta-Oxidation, acyl-CoA synthesis (M00086)
  CMP-KDO biosynthesis, ribulose-5P => CMP-KDO (M00063)
  ADP-LDmanHep biosynthesis, sedoheptulose-7P => ADP-LDmanHep (M00064)
  C1-unit interconversion, prokaryotes (M00140)
  Cytochrome bd ubiquinol oxidase (M00153)
  NADH:quinone oxidoreductase, prokaryotes (M00144)
  Succinate dehydrogenase, prokaryotes (M00149)
  Citrate cycle, first carbon oxidation, oxaloacetate => 2-oxoglutarate (M00010)
  Citrate cycle, second carbon oxidation, 2-oxoglutarate => oxaloacetate (M00011)
  Glyoxylate cycle (M00012)
  Glycolysis, core module involving three-carbon compounds (M00002)
  Pentose phosphate pathway (Pentose phosphate cycle) (M00004)
  PRPP biosynthesis, ribose-5P => PRPP (M00005)
  Pentose phosphate pathway, oxidative phase, glucose-6P => ribulose-5P (M00006)
  Ubiquinone biosynthesis, prokaryotes, chorismate (+ polyprenyl-PP) => ubiquinol (M00117)
  Glutathione biosynthesis, glutamate => glutathione (M00118)
  Pentose phosphate pathway, non-oxidative phase, fructose-6P => ribose-5P (M00007)
  Entner-Doudoroff pathway, glucose-6P => glyceraldehyde-3P + pyruvate (M00008)
  Citrate cycle (TCA cycle, Krebs cycle) (M00009)
  Proline biosynthesis, glutamate => proline (M00015)
  Lysine biosynthesis, succinyl-DAP pathway, aspartate => lysine (M00016)
  Threonine biosynthesis, aspartate => homoserine => threonine (M00018)
  Coenzyme A biosynthesis, pantothenate => CoA (M00120)
  Heme biosynthesis, plants and bacteria, glutamate => heme (M00121)
  Biotin biosynthesis, pimeloyl-ACP/CoA => biotin (M00123)
  Cytochrome bc1 complex respiratory unit (M00151)
  UDP-Glc biosynthesis, Glc => UDP-Glc (M00549)
  Betaine biosynthesis, choline => betaine (M00555)
  Glycine cleavage system (M00621)
  Isoleucine biosynthesis, threonine => 2-oxobutanoate => isoleucine (M00570)
  Pimeloyl-ACP biosynthesis, BioC-BioH pathway, malonyl-ACP => pimeloyl-ACP (M00572)
  F-type ATPase, prokaryotes and chloroplasts (M00157)
  Phosphate acetyltransferase-acetate kinase pathway, acetyl-CoA => acetate (M00579)
  Leucine biosynthesis, 2-oxoisovalerate => 2-oxoisocaproate (M00432)
  Fatty acid biosynthesis, initiation (M00082)
  Fatty acid biosynthesis, elongation (M00083)
  Pyruvate oxidation, pyruvate => acetyl-CoA (M00307)
  Phosphatidylethanolamine (PE) biosynthesis, PA => PS => PE (M00093)
  Arginine biosynthesis, ornithine => arginine (M00844)
  Siroheme biosynthesis, glutamyl-tRNA => siroheme (M00846)
  dTDP-L-Rha biosynthesis, Glc-1P => dTDP-L-Rha (M00793)
  Lipoic acid biosynthesis, plants and bacteria, octanoyl-ACP => dihydrolipoyl-E2/H (M00881)
  Molybdenum cofactor biosynthesis, GTP => molybdenum cofactor (M00880)
  Pyrimidine deoxyribonucleotide biosynthesis, UDP => dTTP (M00938)
  Proline degradation, proline => glutamate (M00970)
  UDP-GlcNAc biosynthesis, prokaryotes, Fru-6P => UDP-GlcNAc (M00909)
  UDP-MurNAc biosynthesis, Fru-6P => UDP-MurNAc (M00995)
  PreQ1 biosynthesis, GTP => 7-Aminomethyl-7-deazaguanine (M00988)
  UDP-ManNAcA biosynthesis, UDP-GlcNAc => UDP-ManNAcA (M01014)
  UDP-MurNAc biosynthesis, anhMurNAc => UDP-MurNAc (M00996)
  Methylcitrate cycle (M00982)

Related pathways
  Glycolysis / Gluconeogenesis; Citrate cycle (TCA cycle); Pentose phosphate pathway; Pentose and glucuronate interconversions; Fructose and mannose metabolism; Galactose metabolism; Fatty acid biosynthesis; Fatty acid degradation; Ubiquinone and other terpenoid-quinone biosynthesis; Oxidative phosphorylation; Arginine biosynthesis; Purine metabolism; Pyrimidine metabolism; Alanine, aspartate and glutamate metabolism; Glycine, serine and threonine metabolism; Monobactam biosynthesis; Cysteine and methionine metabolism; Valine, leucine and isoleucine degradation; Valine, leucine and isoleucine biosynthesis; Lysine biosynthesis; Lysine degradation; Arginine and proline metabolism; Carbapenem biosynthesis; Histidine metabolism; Tyrosine metabolism; Phenylalanine metabolism; Benzoate degradation; Tryptophan metabolism; Phenylalanine, tyrosine and tryptophan biosynthesis; Novobiocin biosynthesis; beta-Alanine metabolism; Taurine and hypotaurine metabolism; Selenocompound metabolism; Cyanoamino acid metabolism; D-Amino acid metabolism; Glutathione metabolism; Starch and sucrose metabolism; Amino sugar and nucleotide sugar metabolism; Streptomycin biosynthesis; Polyketide sugar unit biosynthesis; Acarbose and validamycin biosynthesis; Lipopolysaccharide biosynthesis; O-Antigen nucleotide sugar biosynthesis; Exopolysaccharide biosynthesis; Peptidoglycan biosynthesis; Teichoic acid biosynthesis; Glycerolipid metabolism; Inositol phosphate metabolism; Glycerophospholipid metabolism; Ether lipid metabolism; alpha-Linolenic acid metabolism; Pyruvate metabolism; Chloroalkane and chloroalkene degradation; Naphthalene degradation; Aminobenzoate degradation; Glyoxylate and dicarboxylate metabolism; Propanoate metabolism; Styrene degradation; Butanoate metabolism; C5-Branched dibasic acid metabolism; One carbon pool by folate; Methane metabolism; Carbon fixation by Calvin cycle; Other carbon fixation pathways; Thiamine metabolism; Riboflavin metabolism; Vitamin B6 metabolism; Nicotinate and nicotinamide metabolism; Pantothenate and CoA biosynthesis; Biotin metabolism; Lipoic acid metabolism; Folate biosynthesis; Porphyrin metabolism; Terpenoid backbone biosynthesis; Carotenoid biosynthesis; Pinene, camphor and geraniol degradation; Nitrogen metabolism; Sulfur metabolism; Biosynthesis of various plant secondary metabolites
